# Cardiolipin Biosynthesis CL(10:0/11:0/i-15:0/18:2(9Z,11Z)) (SMP0176315, PW178007)

Organism: Homo sapiens
Category: Metabolite Pathway / Metabolic

## Summary
Cardiolipin (CL) is an important component of the inner mitochondrial membrane where it constitutes about 20% of the total lipid composition. It is essential for the optimal function of numerous enzymes that are involved in mitochondrial energy metabolism (Wikipedia). Cardiolipin biosynthesis occurs mainly in the mitochondria, but there also exists an alternative synthesis route for CDP-diacylglycerol that takes place in the endoplasmic reticulum. This second route may supplement this pathway. All membrane-localized enzymes are coloured dark green in the image. First, dihydroxyacetone phosphate (or glycerone phosphate) from glycolysis is used by the cytosolic enzyme glycerol-3-phosphate dehydrogenase [NAD(+)] to synthesize sn-glycerol 3-phosphate. Second, the mitochondrial outer membrane enzyme glycerol-3-phosphate acyltransferase esterifies an acyl-group to the sn-1 position of sn-glycerol 3-phosphate to form 1-acyl-sn-glycerol 3-phosphate (lysophosphatidic acid or LPA). Third, the enzyme 1-acyl-sn-glycerol-3-phosphate acyltransferase converts LPA into phosphatidic acid (PA or 1,2-diacyl-sn-glycerol 3-phosphate) by esterifying an acyl-group to the sn-2 position of the glycerol backbone. PA is then transferred to the inner mitochondrial membrane to continue cardiolipin synthesis. Fourth, magnesium-dependent phosphatidate cytidylyltransferase catalyzes the conversion of PA into CDP-diacylglycerol. Fifth, CDP-diacylglycerol--glycerol-3-phosphate 3-phosphatidyltransferase synthesizes phosphatidylglycerophosphate (PGP). Sixth, phosphatidylglycerophosphatase and protein-tyrosine phosphatase dephosphorylates PGP to form phosphatidylglycerol (PG). Last, cardiolipin synthase catalyzes the synthesis of cardiolipin by transferring a phosphatidyl group from a second CDP-diacylglycerol to PG. It requires a divalent metal cation cofactor.

## Reactions among these elements
1. Dihydroxyacetone phosphate + NADH => Glycerol 3-phosphate + NAD; catalysed by Glycerol-3-phosphate dehydrogenase [NAD(+)], cytoplasmic (GPD1)
2. Decanoyl-CoA + Glycerol 3-phosphate => Coenzyme A + LysoPA(10:0/0:0); catalysed by Glycerol-3-phosphate acyltransferase (GPAM), glycerol-3-phosphate acyltransferase

## Proteins
Glycerol-3-phosphate dehydrogenase [NAD(+)], cytoplasmic (GPD1, P21695); 1-Acyl-sn-glycerol-3-phosphate acyltransferase epsilon (AGPAT5, Q9NUQ2); Phosphatidate cytidylyltransferase 2 (CDS2, O95674); CDP-diacylglycerol--glycerol-3-phosphate 3-phosphatidyltransferase, mitochondrial (PGS1, Q32NB8); Phosphatidylglycerophosphatase and protein-tyrosine phosphatase 1 (PTPMT1, Q8WUK0); Cardiolipin synthase (CRLS1, Q9UJA2); Glycerol-3-phosphate acyltransferase

## Genes in the diagram
GPAM

## Metabolites
CDP-DG(i-15:0/18:2(9Z,11Z)); Coenzyme A; Cytidine monophosphate; Cytidine triphosphate; Decanoyl-CoA; Dihydroxyacetone phosphate; Glycerol 3-phosphate; Hydrogen Ion; LysoPA(10:0/0:0); NAD; NADH; PG(16:0/16:0); Phosphate; Pyrophosphate; Undecanoyl-CoA; Water

## References
PMID 16678169, PMID 21173190, PMID 22409430, PMID 18238778, PMID 16460752, PMID 24549054, PMID 7772607, PMID 14702039, PMID 17974005